Fructose and mannose metabolism in Enterococcus faecalis T16
Subsystem of AGORA2 Enterococcus faecalis T16, a genome-scale metabolic model of Enterococcus faecalis T16, version 2.01. It holds 11 reactions and 9 genes.

1. D-Fructose 1-Phosphate D-Glyceraldehyde-3-Phosphate-Lyase (FBA2), EC 4.1.2.13
   D-Fructose 1-phosphate <=> Dihydroxyacetone phosphate + D-Glyceraldehyde  (cytosol)
   Genes: UMG_RS09040

2. Rhamnulose-1-phosphate aldolase (RMPA), EC 4.1.2.19
   L-Rhamnulose 1-phosphate <=> Dihydroxyacetone phosphate + (S)-lactaldehyde  (cytosol)
   Genes: UMG_RS05355

3. Hexokinase (D-Mannose:ATP) (HEX4), EC 2.7.1.1, 2.7.1.7
   ATP + D-Mannose => ADP + H+ + D-Mannose 6-phosphate  (cytosol)

4. Mannose-6-Phosphate Isomerase (MAN6PI), EC 5.3.1.8
   D-Mannose 6-phosphate <=> D-Fructose 6-phosphate  (cytosol)
   Genes: UMG_RS14520

5. mannitol-1-phosphate 5-dehydrogenase (M1PD), EC 1.1.1.17
   D-Mannitol 1-phosphate + NAD+ <=> D-Fructose 6-phosphate + H+ + NADH  (cytosol)
   Genes: UMG_RS05245

6. sorbitol-6-phosphate dehydrogenase (SBTPD), EC 1.1.1.140
   NAD+ + D-Sorbitol 6-phosphate <=> D-Fructose 6-phosphate + H+ + NADH  (cytosol)
   Genes: UMG_RS03475

7. Phosphomannomutase (PMANM), EC 5.4.2.8
   D-Mannose 1-phosphate <=> D-Mannose 6-phosphate  (cytosol)
   Genes: UMG_RS13955

8. L-rhamnose isomerase (RMI), EC 5.3.1.14
   L-Rhamnose <=> L-Rhamnulose  (cytosol)
   Genes: UMG_RS05350

9. rhamnulokinase (RMK), EC 2.7.1.5
   ATP + L-Rhamnulose => ADP + H+ + L-Rhamnulose 1-phosphate  (cytosol)
   Genes: UMG_RS05345

10. xylose isomerase (XYLI2), EC 5.3.1.5
   D-glucose <=> D-Fructose  (cytosol)
   Genes: UMG_RS06030

11. Hexokinase (D-Fructose:ATP) (HEX7), EC 2.7.1.1, 2.7.1.4
   ATP + D-Fructose => ADP + D-Fructose 6-phosphate + H+  (cytosol)